# Glycerophospholipid metabolism - Ehrlichia chaffeensis Heartland
KEGG pathway echa00564
Organism: Ehrlichia chaffeensis Heartland (Prokaryotes > Bacteria > Alphaproteobacteria > Ehrlichia)
Projected from a reference pathway through KEGG orthologs, so not all of it need apply to this organism.
Class: Metabolism > Lipid metabolism

Phosphatidylethanolamine (PE) biosynthesis, PA => PS => PE (module M00093, complete in this genome):
(1) Phosphatidate => CDP-diacylglycerol. CTP + Phosphatidate <=> Diphosphate + CDP-diacylglycerol (R01799, EC 2.7.7.41). Catalysed by phosphatidate cytidylyltransferase: ECHHL_0224.
(2) CDP-diacylglycerol => Phosphatidylserine. CDP-diacylglycerol + L-Serine <=> CMP + Phosphatidylserine (R01800, EC 2.7.8.8). Catalysed by CDP-diacylglycerol---serine O-phosphatidyltransferase: pssA (ECHHL_0690).
(3) Phosphatidylserine => Phosphatidylethanolamine. Phosphatidylserine <=> Phosphatidylethanolamine + CO2 (R02055, EC 4.1.1.65). Catalysed by phosphatidylserine decarboxylase: ECHHL_0689.

Further reactions:
- sn-Glycerol 3-phosphate <=> Glycerone phosphate. sn-Glycerol 3-phosphate + NAD+ <=> Glycerone phosphate + NADH + H+ (R00842, EC 1.1.1.94). Catalysed by glycerol-3-phosphate dehydrogenase (NAD(P)+): ECHHL_0290.
- 1-Acyl-sn-glycerol 3-phosphate => Phosphatidate. Phosphatidate + CoA <=> 1-Acyl-sn-glycerol 3-phosphate + Acyl-CoA (R02241, EC 2.3.1.51). Catalysed by 1-acyl-sn-glycerol-3-phosphate acyltransferase: ECHHL_0988.
- Glycerone phosphate => sn-Glycerol 1-phosphate. sn-Glycerol 1-phosphate + NAD+ <=> Glycerone phosphate + NADH + H+ (R05679, EC 1.1.1.261). Catalysed by glycerol-1-phosphate dehydrogenase [NAD(P)+]: ECHHL_0092.
- Glycerone phosphate => sn-Glycerol 1-phosphate. sn-Glycerol 1-phosphate + NADP+ <=> Glycerone phosphate + NADPH + H+ (R05680, EC 1.1.1.261). Catalysed by glycerol-1-phosphate dehydrogenase [NAD(P)+]: ECHHL_0092.
- sn-Glycerol 3-phosphate <=> Glycerone phosphate. sn-Glycerol 3-phosphate + NADP+ <=> Glycerone phosphate + NADPH + H+ (R00844, EC 1.1.1.94). Catalysed by glycerol-3-phosphate dehydrogenase (NAD(P)+): ECHHL_0290.
- sn-Glycerol 3-phosphate => 1-Acyl-sn-glycerol 3-phosphate. Acyl phosphate + sn-Glycerol 3-phosphate <=> 1-Acyl-sn-glycerol 3-phosphate + Orthophosphate (R12241, EC 2.3.1.275). Catalysed by acyl phosphate:glycerol-3-phosphate acyltransferase: plsY (ECHHL_0004).
- CDP-diacylglycerol => Phosphatidylglycerophosphate. CDP-diacylglycerol + sn-Glycerol 3-phosphate <=> CMP + Phosphatidylglycerophosphate (R01801, EC 2.7.8.5). Catalysed by CDP-diacylglycerol---glycerol-3-phosphate 3-phosphatidyltransferase: pgsA (ECHHL_0098).
- Phosphatidylglycerophosphate => Phosphatidylglycerol. Phosphatidylglycerophosphate + H2O <=> Phosphatidylglycerol + Orthophosphate (R02029, EC 3.1.3.27). Catalysed by phosphatidylglycerophosphatase A: ECHHL_0802.

Modules complete in this genome:
- Phosphatidylethanolamine (PE) biosynthesis, PA => PS => PE (M00093)
